Bile acid metabolism in Lactobacillus antri DSM 16041
Subsystem of AGORA 1.03 Lactobacillus antri DSM 16041, a genome-scale metabolic model of Lactobacillus antri DSM 16041. It holds 5 reactions and 3 genes.

1. Glycochenodeoxycholate hydrolysis by bile salt hydrolase (EC 3.5.1.24)
   glycochenodeoxycholate + H2O → chenodeoxycholate + Glycine + H+  (extracellular space)
   Genes: 525309.3.peg.1480 or 525309.3.peg.573

2. Glycocholate hydrolysis by bile salt hydrolase (EC 3.5.1.24)
   glycocholate + H2O → Cholate + Glycine + H+  (extracellular space)
   Genes: 525309.3.peg.1480 or 525309.3.peg.573

3. 12-alpha hydroxysteroid dehydrogenase, NAD+ dependent, cholate specific
   Cholate [extracellular space] + NAD+ [cytosol] ⇌ 12-Dehydrocholate [extracellular space] + H+ [cytosol] + NADH [cytosol]
   Genes: 525309.3.peg.1907

4. Taurochenodeoxycholate hydrolysis by bile salt hydrolase (EC 3.5.1.24, EC 3.5.1.74)
   H2O + taurochenodeoxycholate → chenodeoxycholate + H+ + Taurine  (extracellular space)
   Genes: 525309.3.peg.1480 or 525309.3.peg.573

5. Taurocholate hydrolysis by bile salt hydrolase (EC 3.5.1.24)
   H2O + taurocholate → Cholate + H+ + Taurine  (extracellular space)
   Genes: 525309.3.peg.1480 or 525309.3.peg.573